One subsystem of Sco (Streptomyces_coelicolor-GEM), a genome-scale metabolic model of Streptomyces coelicolor A3(2): 8 reactions and 7 genes.

1. guanidinobutyramidase, EC 3.5.1.4
   H2O + 4-guanidinobutyramide => Ammonium + 4-guanidinobutanoate  (cytoplasm)
   Genes: SCO6344 or SCO7601

2. guanidinobutyrase;guanidinobutyrate amidinohydrolase, EC 3.5.3.7
   H2O + 4-guanidinobutanoate => 4-Aminobutanoate + Urea  (cytoplasm)
   Genes: SCO2770

3. L-arginine:pyruvate transaminase, EC 2.6.1.84
   Pyruvate + L-Arginine <=> L-Alanine + 5-guanidino-2-oxopentanoate  (cytoplasm)
   Genes: SCO5941

4. D-Arginine:oxygen oxidoreductase (deaminating), EC 1.4.3.3
   H2O + O2 + D-arginine <=> Hydrogen peroxide + ammonia + 5-guanidino-2-oxopentanoate  (cytoplasm)
   Genes: SCO6740

5. acetylcitrulline deacetylase, EC 3.5.1.16
   H2O + N-acetyl-L-citrulline => Acetate + L-Citrulline  (cytoplasm)
   Genes: SCO1676 or SCO6487

6. D-Ornithine:oxygen oxidoreductase (deaminating), EC 1.4.3.3
   H2O + O2 + D-ornithine <=> Hydrogen peroxide + 5-amino-2-oxopentanoate + ammonia  (cytoplasm)
   Genes: SCO6740

7. D-Proline:oxygen oxidoreductase, EC 1.4.3.3
   O2 + D-proline => Hydrogen peroxide + 1-pyrroline-2-carboxylate  (cytoplasm)
   Genes: SCO6740

8. cis-4-Hydroxy-D-proline:oxygen oxidoreductase (deaminating), EC 1.4.3.3
   O2 + cis-4-hydroxy-D-proline => Hydrogen peroxide + 1-pyrroline-4-hydroxy-2-carboxylate  (cytoplasm)
   Genes: SCO6740

Genes: SCO2770, SCO6344, SCO7601, SCO5941, SCO1676, SCO6487, SCO6740

Subsystem: Arginine and proline metabolism